One subsystem of Model Exported from COBRA Toolbox (hongzhonglu/yeast_GEM_multi_omics_analysis), a genome-scale metabolic model of Saccharomyces cerevisiae S288C: 4 reactions and 3 genes.

- 3-aminopropanal + H2O + NAD => beta-alanine + 2 H+ + NADH in the cytoplasm. aldehyde dehydrogenase (3-aminopropanal, NAD), encoded by HFD1 [YMR110C] or ALD3 [YMR169C] or ALD2 [YMR170C].
- 2-oxoglutarate + beta-alanine <=> L-glutamate + 3-oxopropanoate in the cytoplasm. beta-alanine:2-oxoglutarate aminotransferase, no gene assigned. metabolites observed in metabolomics data (PR #156)
- CoA + NAD + 3-oxopropanoate => acetyl-CoA + CO2 + NADH in the cytoplasm. 3-Oxopropanoate:NAD+ oxidoreductase (decarboxylating, CoA-acetylating), no gene assigned. metabolites observed in metabolomics data (PR #156)
- CoA + NADP(+) + 3-oxopropanoate => acetyl-CoA + CO2 + NADPH in the cytoplasm. 3-Oxopropanoate:NADP+ oxidoreductase (decarboxylating, CoA-acetylating), no gene assigned. metabolites observed in metabolomics data (PR #156)

Genes: HFD1, ALD3, ALD2

Subsystem: Beta-alanine metabolism